One subsystem of ZS_bin_18_pep (JianfengLiu1/Biohydrogen_GEMs_iMeta), a genome-scale metabolic model of an organism or community that the file does not name: 11 reactions and 7 genes.
The model file names no subsystems; reactions are grouped by the subsystem or pathway that their identifiers have in BiGG, VMH, KEGG or MetaCyc, so a group may be only a fragment of its pathway.

1. Ferroxidase, EC 1.16.3.1
   4 Fe2+ + 4 H+ + O2 -> 4 Iron (Fe3+) + 2 H2O  (cytosol)
   Genes: ZS_bin_18_GM000053

2. Hydrogen sulfide oxidation
   Hydrogen sulfide + 2 O2 -> 2 H+ + Sulfate  (cytosol)
   Genes: none (spontaneous)

3. Potassium transport in via proton symport (periplasm)
   H+ [periplasm] + Potassium [periplasm] -> H+ [cytosol] + Potassium [cytosol]
   Genes: ZS_bin_18_GM000164 or (ZS_bin_18_GM000164 and ZS_bin_18_GM000165)

4. Magnesium (Mg+2) ABC transporter (ubtake, periplasm), EC 3.6.3.2
   ATP [cytosol] + H2O [cytosol] + Magnesium [periplasm] -> ADP [cytosol] + H+ [cytosol] + Magnesium [cytosol] + Phosphate [cytosol]
   Genes: ZS_bin_18_GM000577

5. Ammonia reversible transport (periplasm)
   Ammonium [periplasm] <-> Ammonium [cytosol]
   Genes: none (spontaneous)

6. O2 transport via diffusion (periplasm)
   O2 [periplasm] <-> O2 [cytosol]
   Genes: none (spontaneous)

7. Phosphate reversible transport via symport (periplasm)
   H+ [periplasm] + Phosphate [periplasm] -> H+ [cytosol] + Phosphate [cytosol]
   Genes: ZS_bin_18_GM000024

8. Cobalt (Co+2) ABC transporter (periplasm)
   ATP [cytosol] + Co2+ [cytosol] + H2O [cytosol] -> ADP [cytosol] + Co2+ [periplasm] + H+ [cytosol] + Phosphate [cytosol]
   Genes: ZS_bin_18_GM000545

9. Cobalt transport in via permease (no H+)
   Co2+ [periplasm] -> Co2+ [cytosol]

10. Zinc (Zn+2) ABC transporter, efflux (periplasm), EC 3.6.3.5
   ATP [cytosol] + H2O [cytosol] + Zinc [cytosol] -> ADP [cytosol] + H+ [cytosol] + Phosphate [cytosol] + Zinc [periplasm]
   Genes: ZS_bin_18_GM000545

11. Zinc (Zn+2) transport via ABC system (periplasm), EC 3.6.3.5
   ATP [cytosol] + H2O [cytosol] + Zinc [periplasm] -> ADP [cytosol] + H+ [cytosol] + Phosphate [cytosol] + Zinc [cytosol]
   Genes: ZS_bin_18_GM000774

Genes: ZS_bin_18_GM000545, ZS_bin_18_GM000053, ZS_bin_18_GM000164, ZS_bin_18_GM000165, ZS_bin_18_GM000577, ZS_bin_18_GM000024, ZS_bin_18_GM000774

Subsystem: Inorganic Ion Transport and Metabolism